Xenobiotic tolerance in an organism or community that the file does not name
Subsystem of 2774_or_mb1_mdr_rdr_dp_mb2_lib_bz_fix (JorgeAEP/JorgeEspejel_MasterThesis), a genome-scale metabolic model of an organism or community that the file does not name. It holds 11 reactions and 4 genes.
The model file names no subsystems; reactions are grouped by the subsystem or pathway that their identifiers have in BiGG, VMH, KEGG or MetaCyc, so a group may be only a fragment of its pathway.

reaction | equation | compartment | EC | gene rule | PMID
TNTR1: TNT nitroreductase 4 Hydroxylamino 2 6 dinitrotoluene | H+ + 2 NADPH + 2 4 6 Trinitrotoluene => 4 Hydroxylamino 2 6 dinitrotoluene + H2O + 2 NADP+ | cytosol | - | LFDGHD_00912 | -
TNTHAC1: 2 4 6 dinitrotoluene meisenheimer dihydrideTNT derived hydroxylamines condensation | 4 Hydroxylamino 2 6 dinitrotoluene + 2 4 6 trinitrotoluene Meisenheimer dihydride complex => N N bis 3 5 dinitrotolyl amine + H2O + Nitrite | cytosol | - | none (spontaneous) | -
DNTAep: N N bis 3 5 dinitrotolyl  amine extrusion pump | N N bis 3 5 dinitrotolyl amine [cytosol] + H+ [periplasm] => N N bis 3 5 dinitrotolyl amine [extracellular space] + H+ [cytosol] | several | - | LFDGHD_00826 and LFDGHD_00828 and LFDGHD_04794 | -
TNTR1x: TNT nitroreductase 4 Hydroxylamino 2 6 dinitrotoluene | H+ + 2 NADH + 2 4 6 Trinitrotoluene => 4 Hydroxylamino 2 6 dinitrotoluene + H2O + 2 NAD+ | cytosol | - | LFDGHD_00912 | -
TNTR2: TNT nitroreductase 2 Hydroxylamino 4 6 dinitrotoluene | H+ + 2 NADPH + 2 4 6 Trinitrotoluene => 2 Hydroxylamino 4 6 dinitrotoluene + H2O + 2 NADP+ | cytosol | - | LFDGHD_00912 | -
TNTHAC2: 2 4 6 dinitrotoluene meisenheimer dihydrideTNT derived hydroxylamines condensation | 2 Hydroxylamino 4 6 dinitrotoluene + 2 4 6 trinitrotoluene Meisenheimer dihydride complex => N 2 methyl 3 5 dinitrophenyl 4 methyl 3 5 dinitroaniline + H2O + Nitrite | cytosol | - | none (spontaneous) | -
MDNTHAep: N  2 methyl 3 5 dinitrophenyl  4 methyl 3 5 dinitroaniline extrusion pump | N 2 methyl 3 5 dinitrophenyl 4 methyl 3 5 dinitroaniline [cytosol] + H+ [periplasm] => N 2 methyl 3 5 dinitrophenyl 4 methyl 3 5 dinitroaniline [extracellular space] + H+ [cytosol] | several | - | LFDGHD_00826 and LFDGHD_00828 and LFDGHD_04794 | -
TNTR2x: TNT nitroreductase 2 Hydroxylamino 4 6 dinitrotoluene | H+ + 2 NADH + 2 4 6 Trinitrotoluene => 2 Hydroxylamino 4 6 dinitrotoluene + H2O + 2 NAD+ | cytosol | - | LFDGHD_00912 | -
TNTR3: TNT nitroreductase Meisenheimer monohydride complex forming | H+ + NADPH + 2 2 4 6 Trinitrotoluene => NADP+ + 2 2 4 6 Trinitrotoluene Meisenheimer monohydride complex | cytosol | - | LFDGHD_00912 | -
TNTR4: TNT nitroreductase Meisenheimer dihydride complex forming | H+ + NADPH + 2 2 4 6 Trinitrotoluene Meisenheimer monohydride complex => NADP+ + 2 2 4 6 trinitrotoluene Meisenheimer dihydride complex | cytosol | - | LFDGHD_00912 | -
TNTep: 2 4 6 trinitrotoluene extrusion pump | H+ [periplasm] + 2 4 6 Trinitrotoluene [cytosol] => H+ [cytosol] + 2 4 6 Trinitrotoluene [extracellular space] | several | - | LFDGHD_00826 and LFDGHD_00828 and LFDGHD_04794 | -

Genes: LFDGHD_00826, LFDGHD_00828, LFDGHD_04794, LFDGHD_00912